Cardiolipin Biosynthesis CL(15:0/a-15:0/17:0/i-24:0) (SMP0662873)

Organism: Rattus norvegicus
Category: Metabolite Pathway / Metabolic
Propagated by homology from SMP0222359

Description:
Cardiolipin (CL) is an important component of the inner mitochondrial membrane where it constitutes about 20% of the total lipid composition. It is essential for the optimal function of numerous enzymes that are involved in mitochondrial energy metabolism (Wikipedia). Cardiolipin biosynthesis occurs mainly in the mitochondria, but there also exists an alternative synthesis route for CDP-diacylglycerol that takes place in the endoplasmic reticulum. This second route may supplement this pathway. All membrane-localized enzymes are coloured dark green in the image. First, dihydroxyacetone phosphate (or glycerone phosphate) from glycolysis is used by the cytosolic enzyme glycerol-3-phosphate dehydrogenase [NAD(+)] to synthesize sn-glycerol 3-phosphate. Second, the mitochondrial outer membrane enzyme glycerol-3-phosphate acyltransferase esterifies an acyl-group to the sn-1 position of sn-glycerol 3-phosphate to form 1-acyl-sn-glycerol 3-phosphate (lysophosphatidic acid or LPA). Third, the enzyme 1-acyl-sn-glycerol-3-phosphate acyltransferase converts LPA into phosphatidic acid (PA or 1,2-diacyl-sn-glycerol 3-phosphate) by esterifying an acyl-group to the sn-2 position of the glycerol backbone. PA is then transferred to the inner mitochondrial membrane to continue cardiolipin synthesis. Fourth, magnesium-dependent phosphatidate cytidylyltransferase catalyzes the conversion of PA into CDP-diacylglycerol. Fifth, CDP-diacylglycerol--glycerol-3-phosphate 3-phosphatidyltransferase synthesizes phosphatidylglycerophosphate (PGP). Sixth, phosphatidylglycerophosphatase and protein-tyrosine phosphatase dephosphorylates PGP to form phosphatidylglycerol (PG). Last, cardiolipin synthase catalyzes the synthesis of cardiolipin by transferring a phosphatidyl group from a second CDP-diacylglycerol to PG. It requires a divalent metal cation cofactor.

References:
PMID 15057822, PMID 22673903, PMID 15489334, PMID 15632090